A KEGG organism pathway
Organism: Synechococcus sp. CBW1002 (Prokaryotes > Bacteria > Cyanobacteriota > Synechococcus)
The steps and any description are KEGG's general ones. This genome's genes are matched to them by orthology.
Only part of this genome's gene assignments is listed here.

Reaction sequence 1 (genes listed for only part of it):
Step 1: 5-Phospho-alpha-D-ribose 1-diphosphate + L-Glutamine => 5-Phosphoribosylamine. 5-Phosphoribosylamine + Diphosphate + L-Glutamate <=> L-Glutamine + 5-Phospho-alpha-D-ribose 1-diphosphate + H2O (R01072, EC 2.4.2.14). Catalysed by amidophosphoribosyltransferase: H8F24_05370.
Step 2: 5-Phosphoribosylamine => 5'-Phosphoribosylglycinamide. ATP + 5-Phosphoribosylamine + Glycine <=> ADP + Orthophosphate + 5'-Phosphoribosylglycinamide (R04144, EC 6.3.4.13). Catalysed by phosphoribosylamine---glycine ligase: purD (H8F24_00675).
Step 3: 5'-Phosphoribosylglycinamide => 5'-Phosphoribosyl-N-formylglycinamide. Reaction R04325 or R06974.
Step 4: 5'-Phosphoribosyl-N-formylglycinamide => 2-(Formamido)-N1-(5'-phosphoribosyl)acetamidine. ATP + 5'-Phosphoribosyl-N-formylglycinamide + L-Glutamine + H2O <=> ADP + Orthophosphate + 2-(Formamido)-N1-(5'-phosphoribosyl)acetamidine + L-Glutamate (R04463, EC 6.3.5.3). Catalysed by phosphoribosylformylglycinamidine synthase subunit PurS: purS (H8F24_15790); phosphoribosylformylglycinamidine synthase subunit PurQ / glutaminase: purQ (H8F24_15795); phosphoribosylformylglycinamidine synthase subunit PurL: purL (H8F24_05375).
Step 5: 2-(Formamido)-N1-(5'-phosphoribosyl)acetamidine => Aminoimidazole ribotide. Reaction R04208.
Step 6: Aminoimidazole ribotide => 5-Carboxyamino-1-(5-phospho-D-ribosyl)imidazole. Reaction R07404.
Step 7: 5-Carboxyamino-1-(5-phospho-D-ribosyl)imidazole <=> 1-(5-Phospho-D-ribosyl)-5-amino-4-imidazolecarboxylate (R07405, EC 5.4.99.18). Catalysed by 5-(carboxyamino)imidazole ribonucleotide mutase: purE (H8F24_02895).
Step 8: 1-(5-Phospho-D-ribosyl)-5-amino-4-imidazolecarboxylate <=> 1-(5'-Phosphoribosyl)-5-amino-4-(N-succinocarboxamide)-imidazole. Reaction R04591.
Step 9: 1-(5'-Phosphoribosyl)-5-amino-4-(N-succinocarboxamide)-imidazole <=> 1-(5'-Phosphoribosyl)-5-amino-4-imidazolecarboxamide. Reaction R04559.
Step 10: 1-(5'-Phosphoribosyl)-5-amino-4-imidazolecarboxamide => 1-(5'-Phosphoribosyl)-5-formamido-4-imidazolecarboxamide. 10-Formyltetrahydrofolate + 1-(5'-Phosphoribosyl)-5-amino-4-imidazolecarboxamide <=> Tetrahydrofolate + 1-(5'-Phosphoribosyl)-5-formamido-4-imidazolecarboxamide (R04560, EC 2.1.2.3). Catalysed by phosphoribosylaminoimidazolecarboxamide formyltransferase / IMP cyclohydrolase: purH (H8F24_07575).
Step 11: 1-(5'-Phosphoribosyl)-5-formamido-4-imidazolecarboxamide <=> IMP. IMP + H2O <=> 1-(5'-Phosphoribosyl)-5-formamido-4-imidazolecarboxamide (R01127, EC 3.5.4.10). Catalysed by phosphoribosylaminoimidazolecarboxamide formyltransferase / IMP cyclohydrolase: purH.

Reaction sequence 2 (genes listed for only part of it):
Step 1: IMP => Xanthosine 5'-phosphate. Reaction R01130.
Step 2: Xanthosine 5'-phosphate => GMP. ATP + Xanthosine 5'-phosphate + Ammonia <=> AMP + Diphosphate + GMP (R01230, EC 6.3.5.2). Catalysed by GMP synthase (glutamine-hydrolysing): guaA (H8F24_06725). Alternatively: ATP + Xanthosine 5'-phosphate + L-Glutamine + H2O <=> AMP + Diphosphate + GMP + L-Glutamate (R01231, EC 6.3.5.2). Catalysed by GMP synthase (glutamine-hydrolysing): guaA.
Step 3: GMP <=> GDP. ATP + GMP <=> ADP + GDP (R00332, EC 2.7.4.8). Catalysed by guanylate kinase: gmk (H8F24_11020).
Step 4: GDP <=> GTP. ATP + GDP <=> ADP + GTP (R00330, EC 2.7.4.6). Catalysed by nucleoside-diphosphate kinase: ndk (H8F24_03115).

Reaction sequence 3 (genes listed for only part of it):
Step 1: AMP => IMP. Reaction R00181.
Step 2: IMP => Inosine. IMP + H2O <=> Inosine + Orthophosphate (R01126, EC 3.1.3.5). Catalysed by 5'/3'-nucleotidase: surE (H8F24_10525).
Step 3: From the substrate of step 1: AMP => Adenosine. AMP + H2O <=> Adenosine + Orthophosphate (R00183, EC 3.1.3.5). Catalysed by 5'/3'-nucleotidase: surE.
Step 4: Adenosine => Inosine. Adenosine + H2O <=> Inosine + Ammonia (R01560, EC 3.5.4.4). Catalysed by purine-nucleoside/S-methyl-5'-thioadenosine phosphorylase / adenosine deaminase: pgeF (H8F24_00200).
Step 5: Inosine <=> Hypoxanthine. Inosine + Orthophosphate <=> Hypoxanthine + alpha-D-Ribose 1-phosphate (R01863, EC 2.4.2.1). Catalysed by purine-nucleoside/S-methyl-5'-thioadenosine phosphorylase / adenosine deaminase: pgeF.
Step 6: Hypoxanthine => Xanthine. Reaction R01768 or R01769.
Step 7: Xanthine => Urate. Reaction R02103 or R02107.

Reaction sequence 4 (genes listed for only part of it):
Step 1: GMP => Guanosine. GMP + H2O <=> Guanosine + Orthophosphate (R01227, EC 3.1.3.5). Catalysed by 5'/3'-nucleotidase: surE.
Step 2: Guanosine <=> Guanine. Guanosine + Orthophosphate <=> Guanine + alpha-D-Ribose 1-phosphate (R02147, EC 2.4.2.1). Catalysed by purine-nucleoside/S-methyl-5'-thioadenosine phosphorylase / adenosine deaminase: pgeF.
Step 3: Guanine => Xanthine. Reaction R01676.
Step 4: Xanthine => Urate. Reaction R02103 or R02107.

Further reactions:
  ADP <=> ATP. ATP + NDP <=> ADP + Nucleoside triphosphate (R00331, EC 2.7.4.6). Catalysed by nucleoside-diphosphate kinase: ndk.
  dADP <=> dATP. ATP + dADP <=> ADP + dATP (R01137, EC 2.7.4.6). Catalysed by nucleoside-diphosphate kinase: ndk.
  dAMP <=> Deoxyadenosine. dAMP + H2O <=> Deoxyadenosine + Orthophosphate (R02088, EC 3.1.3.5). Catalysed by 5'/3'-nucleotidase: surE.
  Adenosine <=> Adenine. Adenosine + Orthophosphate <=> Adenine + alpha-D-Ribose 1-phosphate (R01561, EC 2.4.2.1). Catalysed by purine-nucleoside/S-methyl-5'-thioadenosine phosphorylase / adenosine deaminase: pgeF.
  Xanthosine 5'-phosphate => Xanthosine. Xanthosine 5'-phosphate + H2O <=> Xanthosine + Orthophosphate (R02719, EC 3.1.3.5). Catalysed by 5'/3'-nucleotidase: surE.
  Urea => HCO3- + Ammonia. Urea + 2 H2O <=> HCO3- + 2 Ammonia (R13420, EC 3.5.1.5). Catalysed by urease subunit alpha: ureC (H8F24_04130).
  ATP => dATP. dATP + Thioredoxin disulfide + H2O <=> ATP + Thioredoxin (R02014, EC 1.17.4.2). Catalysed by ribonucleotide reductase, class II: nrdJ (H8F24_18545).
  dGDP <=> dGTP. ATP + dGDP <=> ADP + dGTP (R01857, EC 2.7.4.6). Catalysed by nucleoside-diphosphate kinase: ndk.
  dGTP => dGMP. dGTP + H2O <=> dGMP + Diphosphate (R01855, EC 3.6.1.-). Catalysed by XTP/dITP diphosphohydrolase: rdgB (H8F24_04985).
  dGMP <=> Deoxyguanosine. dGMP + H2O <=> Deoxyguanosine + Orthophosphate (R01968, EC 3.1.3.5). Catalysed by 5'/3'-nucleotidase: surE.
  dGMP <=> dGDP. ATP + dGMP <=> ADP + dGDP (R02090, EC 2.7.4.8). Catalysed by guanylate kinase: gmk.
  dZMP => dZDP. dZMP + ATP <=> dZDP + ADP (R12852, EC 2.7.4.8). Catalysed by guanylate kinase: gmk.
  dZDP => dZTP. dZDP + ATP <=> dZTP + ADP (R12853, EC 2.7.4.6). Catalysed by nucleoside-diphosphate kinase: ndk.
  GTP => dGTP. dGTP + Thioredoxin disulfide + H2O <=> GTP + Thioredoxin (R02020, EC 1.17.4.2). Catalysed by ribonucleotide reductase, class II: nrdJ.
  IDP <=> ITP. ATP + IDP <=> ADP + ITP (R00722, EC 2.7.4.6). Catalysed by nucleoside-diphosphate kinase: ndk.
  ITP => IMP. ITP + H2O <=> IMP + Diphosphate (R00720, EC 3.6.1.66). Catalysed by XTP/dITP diphosphohydrolase: rdgB.
  XTP => Xanthosine 5'-phosphate. XTP + H2O <=> Xanthosine 5'-phosphate + Diphosphate (R02720, EC 3.6.1.66). Catalysed by XTP/dITP diphosphohydrolase: rdgB.
  dIDP <=> dITP. ATP + dIDP <=> ADP + dITP (R03530, EC 2.7.4.6). Catalysed by nucleoside-diphosphate kinase: ndk.
  dITP => 2'-Deoxyinosine 5'-phosphate. dITP + H2O <=> 2'-Deoxyinosine 5'-phosphate + Diphosphate (R03531, EC 3.6.1.66). Catalysed by XTP/dITP diphosphohydrolase: rdgB.
  3'-AMP => Adenosine. 3'-AMP + H2O <=> Adenosine + Orthophosphate (R01562, EC 3.1.3.6). Catalysed by 5'/3'-nucleotidase: surE.
  Guanosine 3'-phosphate => Guanosine. Guanosine 3'-phosphate + H2O <=> Guanosine + Orthophosphate (R02148, EC 3.1.3.6). Catalysed by 5'/3'-nucleotidase: surE.
  Sulfate => Adenylyl sulfate. ATP + Sulfate <=> Diphosphate + Adenylyl sulfate (R00529, EC 2.7.7.4). Catalysed by sulfate adenylyltransferase: sat (H8F24_07950).
  Adenylyl sulfate => 3'-Phosphoadenylyl sulfate. ATP + Adenylyl sulfate <=> ADP + 3'-Phosphoadenylyl sulfate (R00509, EC 2.7.1.25). Catalysed by adenylylsulfate kinase: cysC (H8F24_02905).

This pathway is Purine metabolism - Synechococcus sp. CBW1002.
KEGG pathway synz00230
Class: Metabolism > Nucleotide metabolism

Modules complete in this genome:
  De novo purine biosynthesis, PRPP + glutamine => IMP (M00048)
  Adenine ribonucleotide biosynthesis, IMP => ADP,ATP (M00049)
